Glutathione metabolism in Prochlorococcus marinus subsp. marinus str. CCMP1375
Subsystem of KBase model GCF_000007925.1, a genome-scale metabolic model of Prochlorococcus marinus subsp. marinus str. CCMP1375. It holds 5 reactions and 6 genes.
The model file names no subsystems; reactions are grouped by the subsystem or pathway that their identifiers have in BiGG, VMH, KEGG or MetaCyc, so a group may be only a fragment of its pathway.

reaction | equation | compartment | EC | gene rule | PMID
gamma-L-Glutamyl-L-cysteine:glycine ligase (ADP-forming) | ATP + Glycine + gamma-Glutamylcysteine -> ADP + Phosphate + GSH + H+ | cytosol | 6.3.2.3 | Pro_0203 | -
Glutathione:hydrogen-peroxide oxidoreductase | H2O2 + 2 GSH -> 2 H2O + Oxidized glutathione | cytosol | 1.11.1.9 | Pro_1221 | -
glutathione:NADP+ oxidoreductase | NADP + 2 GSH <-> NADPH + H+ + Oxidized glutathione | cytosol | 1.6.4.2, 1.8.1.7 | Pro_0569 | -
glutathione gamma-glutamylaminopeptidase | H2O + GSH <-> L-Glutamate + Cys-Gly | cytosol | 2.3.2.2, 3.4.19.13 | Pro_1522 | -
L-cysteinylglycine dipeptidase | H2O + Cys-Gly <-> Glycine + L-Cysteine | cytosol | 3.4.11.1, 3.4.11.2, 3.4.11.23 | Pro_0475 or Pro_1413 | -

Genes: Pro_0203, Pro_0475, Pro_1413, Pro_1221, Pro_1522, Pro_0569